Organism: Mus musculus
Category: Metabolic

Description
A triglyceride (TG, triacylglycerol, TAG, or triacylglyceride) is an ester derived from glycerol and three fatty acids. Triglycerides are the main constituents of body fat in humans and other animals, as well as vegetable fat. They are also present in the blood to enable the bidirectional transference of adipose fat and blood glucose from the liver, and are a major component of human skin oils (Wikipedia). De novo biosynthesis of triglycerides is also known as the phosphatidic acid pathway, and it is mainly associated with the liver and adipose tissue. All membrane-localized enzymes are coloured dark green in the image. First, dihydroxyacetone phosphate (or glycerone phosphate) from glycolysis is used by the cytosolic enzyme glycerol-3-phosphate dehydrogenase [NAD(+)] to synthesize sn-glycerol 3-phosphate. Second, the mitochondrial outer membrane enzyme glycerol-3-phosphate acyltransferase esterifies an acyl-group to the sn-1 position of sn-glycerol 3-phosphate to form 1-acyl-sn-glycerol 3-phosphate (lysophosphatidic acid or LPA). The next three steps are localized to the endoplasmic reticulum membrane. The enzyme 1-acyl-sn-glycerol-3-phosphate acyltransferase converts LPA into phosphatidic acid (1,2-diacyl-sn-glycerol 3-phosphate) by esterifying an acyl-group to the sn-2 position of the glycerol backbone. Next, magnesium-dependent phosphatidate phosphatase catalyzes the conversion of phosphatidic acid into diacylglycerol. Last, the enzyme diacylglycerol O-acyltransferase synthesizes triacylglycerol from diacylglycerol and a fatty acyl-CoA.

Reactions and transport
1. NADH + Dihydroxyacetone phosphate + Hydrogen Ion => NAD + Glycerol 3-phosphate; enzyme: Glycerol-3-phosphate dehydrogenase [NAD(+)], cytoplasmic (Gpd1)
2. Isoeicosanoyl-CoA + Glycerol 3-phosphate => Coenzyme A + LPA(i-20:0/0:0); enzyme: Glycerol-3-phosphate acyltransferase 1, mitochondrial (Gpam)
3. Transport: LPA(i-20:0/0:0) [Mitochondrial Outer Membrane] => LPA(i-20:0/0:0) [Endoplasmic Reticulum Membrane]
4. LPA(i-20:0/0:0) + Isoeicosanoyl-CoA => Coenzyme A + PA(i-20:0/i-20:0); enzyme: 1-acyl-sn-glycerol-3-phosphate acyltransferase beta (Agpat2)
5. Water + PA(i-20:0/i-20:0) => DG(i-20:0/i-20:0/0:0) + Phosphate; enzyme: Phosphatidate phosphatase LPIN1 (Lpin1)
6. DG(i-20:0/i-20:0/0:0) + Lauroyl-CoA => Coenzyme A + TG(i-20:0/i-20:0/12:0); enzyme: Diacylglycerol O-acyltransferase 1 (Dgat1)

Linked pathways
Glycolysis via Dihydroxyacetone phosphate

Proteins
Diacylglycerol O-acyltransferase 1 (Dgat1, Q9Z2A7); Glycerol-3-phosphate acyltransferase 1, mitochondrial (Gpam, Q61586); Phosphatidate phosphatase LPIN1 (Lpin1, Q91ZP3); 1-acyl-sn-glycerol-3-phosphate acyltransferase beta (Agpat2, Q8K3K7); Glycerol-3-phosphate dehydrogenase [NAD(+)], cytoplasmic (Gpd1, P13707)

Metabolites
Coenzyme A; DG(i-20:0/i-20:0/0:0); Dihydroxyacetone phosphate; Glycerol 3-phosphate; Hydrogen Ion; Isoeicosanoyl-CoA; LPA(i-20:0/0:0); Lauroyl-CoA; NAD; NADH; PA(i-20:0/i-20:0); Phosphate; TG(i-20:0/i-20:0/12:0); Water

Pathway: De Novo Triacylglycerol Biosynthesis TG(i-20:0/i-20:0/12:0) (SMP0103937, PW104977)